One subsystem of AGORA2 Bacteroides fragilis CL07T00C01, a genome-scale metabolic model of Bacteroides fragilis CL07T00C01, version 2.01: 31 reactions and 47 genes.

1. alpha-D-Hexose 1-phosphate 1,6-phosphomutase
   alpha-D-Hexose 1-phosphate <-> alpha-D-Hexose 6-phosphate  (cytosol)
   Genes: WP_005798173.1 or HMPREF1055_RS04310

2. alcohol dehydrogenase (ethanol), EC 1.1.1.1, 1.1.1.71
   Ethanol + NAD+ <-> Acetaldehyde + H+ + NADH  (cytosol)
   Genes: WP_005793368.1 or WP_005793368.1

3. Aldehyde Dehydrogenase (Acetaldehyde, NAD), EC 1.2.1.3, 1.2.1.5
   Acetaldehyde + H2O + NAD+ -> Acetate + 2 H+ + NADH  (cytosol)
   Genes: HMPREF1055_RS04575 or WP_032535266.1

4. Acetyl Coenzyme A Synthetase, EC 6.2.1.1
   Acetate + ATP + CoA -> Acetyl-CoA + AMP + Diphosphate  (cytosol)

5. pyruvate dehydrogenase (dihydrolipoamide) reversible, EC 2.3.1.12
   S-Acetyldihydrolipoamide + CoA <-> Acetyl-CoA + dihydrolipoamide  (cytosol)
   Genes: HMPREF1055_RS15625

6. pyruvate dehydrogenase (dihydrolipoamide dehydrogenase), EC 1.8.1.4
   dihydrolipoamide + NAD+ -> H+ + lipoamide + NADH  (cytosol)
   Genes: (WP_005797088.1 or HMPREF1055_RS08380) or HMPREF1055_RS15615 or HMPREF1055_RS15035

7. aldehyde dehydrogenase D glyceraldehyde NAD
   D-Glyceraldehyde + H2O + NAD+ -> D-glycerate + 2 H+ + NADH  (cytosol)
   Genes: HMPREF1055_RS04575 or WP_032535266.1

8. Enolase, EC 4.2.1.11
   D-Glycerate 2-phosphate <-> H2O + Phosphoenolpyruvate  (cytosol)
   Genes: 997882.3.1771_3.peg

9. Pyruvate Kinase, EC 2.7.1.40
   ADP + H+ + Phosphoenolpyruvate -> ATP + Pyruvate  (cytosol)
   Genes: 997882.3.3068_36.peg

10. Pyruvate,phosphate dikinase., EC 2.7.9.1
   ATP + phosphate + Pyruvate -> AMP + H+ + Phosphoenolpyruvate + Diphosphate  (cytosol)
   Genes: WP_005788068.1 or HMPREF1055_RS20960

11. phosphoenolpyruvate synthase, EC 2.7.9.2
   ATP + H2O + Pyruvate -> AMP + 2 H+ + Phosphoenolpyruvate + phosphate  (cytosol)
   Genes: HMPREF1055_RS05465 or WP_005797879.1

12. fructose-1-phosphate kinase, EC 2.7.1.56
   ATP + D-Fructose 1-phosphate -> ADP + D-Fructose 1,6-bisphosphate + H+  (cytosol)
   Genes: WP_005786505.1 or HMPREF1055_RS15760

13. Fructose-Bisphosphate Aldolase, EC 4.1.2.13
   D-Fructose 1,6-bisphosphate <-> Dihydroxyacetone phosphate + Glyceraldehyde 3-phosphate  (cytosol)
   Genes: 997882.3.4466_4.peg or 997882.3.4517_5.peg

14. Triose-Phosphate Isomerase, EC 5.3.1.1
   Dihydroxyacetone phosphate <-> Glyceraldehyde 3-phosphate  (cytosol)
   Genes: 997882.3.4090_45.peg

15. Glyceraldehyde-3-Phosphate Dehydrogenase, EC 1.2.1.12, 1.2.1.59
   Glyceraldehyde 3-phosphate + NAD+ + phosphate <-> 3-Phospho-D-glyceroyl phosphate + H+ + NADH  (cytosol)

16. Diphosphoglyceromutase, EC 5.4.2.4
   3-Phospho-D-glyceroyl phosphate <-> 2,3-bisphosphonato-D-glycerate(5-) + H+  (cytosol)
   Genes: HMPREF1055_RS03785

17. Phosphoglycerate Kinase, EC 2.7.2.3
   3-Phospho-D-glycerate + ATP <-> 3-Phospho-D-glyceroyl phosphate + ADP  (cytosol)
   Genes: 997882.3.4484_30.peg

18. Fructose-Bisphosphatase, EC 3.1.3.11
   D-Fructose 1,6-bisphosphate + H2O -> D-Fructose 6-phosphate + phosphate  (cytosol)
   Genes: 997882.3.1147_9.peg

19. beta-D-Glucose 6-phosphate ketol-isomerase, EC 5.3.1.9
   beta-D-glucose 6-phosphate <-> D-Fructose 6-phosphate  (cytosol)
   Genes: WP_005790898.1 or HMPREF1055_RS04320

20. Phosphofructokinase, EC 2.7.1.11
   ATP + D-Fructose 6-phosphate -> ADP + D-Fructose 1,6-bisphosphate + H+  (cytosol)
   Genes: 997882.3.2734_22.peg or 997882.3.3708_22.peg

21. Pyrophosphate--fructose 6-phosphate 1-phosphotransferase, beta subunit (EC 2.7.1.90)
   D-Fructose 6-phosphate + Diphosphate -> D-Fructose 1,6-bisphosphate + H+ + phosphate  (cytosol)
   Genes: 997882.3.4298_26.peg

22. Glucose-6-Phosphate Isomerase, EC 5.3.1.9
   D-Glucose 6-phosphate <-> D-Fructose 6-phosphate  (cytosol)
   Genes: 997882.3.3889_27.peg

23. aldose 1-epimerase (glucose), reversible, EC 5.1.3.3
   beta D-glucose <-> D-glucose  (cytosol)
   Genes: HMPREF1055_RS15770 or HMPREF1055_RS07060 or HMPREF1055_RS09840

24. Hexokinase (D-Glucose:ATP), EC 2.7.1.1, 2.7.1.2
   ATP + D-glucose -> ADP + D-Glucose 6-phosphate + H+  (cytosol)
   Genes: (WP_005784451.1 or HMPREF1055_RS10715) or (HMPREF1055_RS20735 or WP_005788030.1)

25. alpha-D-Glucose 6-phosphate ketol-isomerase, EC 5.3.1.9
   D-Glucose 6-phosphate <-> beta-D-glucose 6-phosphate  (cytosol)
   Genes: WP_005790898.1 or HMPREF1055_RS04320

26. phosphoglucomutase, EC 5.4.2.2
   beta D-Glucose 1-phosphate <-> beta-D-glucose 6-phosphate  (cytosol)
   Genes: (HMPREF1055_RS04310 or WP_005798173.1) or (WP_005798173.1 or HMPREF1055_RS04310)

27. Phosphoglucomutase, EC 5.4.2.2, 5.4.2.5, 5.4.2.8
   D-Glucose 1-phosphate <-> D-Glucose 6-phosphate  (cytosol)
   Genes: (WP_005791020.1 or WP_005795303.1) or (HMPREF1055_RS04310 or WP_005798173.1)

28. ATPD-glucose 6-phosphotransferase, EC 2.7.1.1
   ATP + beta D-glucose -> ADP + beta-D-glucose 6-phosphate + H+  (cytosol)
   Genes: (WP_005784451.1 or HMPREF1055_RS10715) or (HMPREF1055_RS20735 or WP_005788030.1)

29. 3-Phospho-D-erythronate hydro-lyase
   3-Phospho-D-erythronate <-> H2O + Phosphoenol-4-deoxy-3-tetrulosonate  (cytosol)
   Genes: HMPREF1055_RS14250 or WP_005795541.1

30. Phosphofructokinase, EC 2.7.1.11
   ATP + D-Tagatose 6-phosphate -> ADP + H+ + D-Tagatose 1,6-biphosphate  (cytosol)
   Genes: (HMPREF1055_RS09285 or WP_005790668.1 or HMPREF1055_RS05010 or WP_005796816.1) or (WP_005786505.1 or HMPREF1055_RS15760)

31. Phosphoglycerate Mutase, EC 5.4.2.1, 5.4.2.11, 5.4.2.12
   D-Glycerate 2-phosphate <-> 3-Phospho-D-glycerate  (cytosol)
   Genes: 997882.3.2675_34.peg or 997882.3.4467_33.peg

Subsystem: Glycolysis/gluconeogenesis